De Novo Triacylglycerol Biosynthesis TG(22:0/i-19:0/i-21:0) (SMP0106346, PW107387)

Organism: Rattus norvegicus
Category: Metabolic

Description
A triglyceride (TG, triacylglycerol, TAG, or triacylglyceride) is an ester derived from glycerol and three fatty acids. Triglycerides are the main constituents of body fat in humans and other animals, as well as vegetable fat. They are also present in the blood to enable the bidirectional transference of adipose fat and blood glucose from the liver, and are a major component of human skin oils (Wikipedia). De novo biosynthesis of triglycerides is also known as the phosphatidic acid pathway, and it is mainly associated with the liver and adipose tissue. All membrane-localized enzymes are coloured dark green in the image. First, dihydroxyacetone phosphate (or glycerone phosphate) from glycolysis is used by the cytosolic enzyme glycerol-3-phosphate dehydrogenase [NAD(+)] to synthesize sn-glycerol 3-phosphate. Second, the mitochondrial outer membrane enzyme glycerol-3-phosphate acyltransferase esterifies an acyl-group to the sn-1 position of sn-glycerol 3-phosphate to form 1-acyl-sn-glycerol 3-phosphate (lysophosphatidic acid or LPA). The next three steps are localized to the endoplasmic reticulum membrane. The enzyme 1-acyl-sn-glycerol-3-phosphate acyltransferase converts LPA into phosphatidic acid (1,2-diacyl-sn-glycerol 3-phosphate) by esterifying an acyl-group to the sn-2 position of the glycerol backbone. Next, magnesium-dependent phosphatidate phosphatase catalyzes the conversion of phosphatidic acid into diacylglycerol. Last, the enzyme diacylglycerol O-acyltransferase synthesizes triacylglycerol from diacylglycerol and a fatty acyl-CoA.

Steps
1. NADH + Dihydroxyacetone phosphate + Hydrogen Ion => NAD + Glycerol 3-phosphate; catalysed by Glycerol-3-phosphate dehydrogenase [NAD(+)], cytoplasmic (Gpd1l)
2. Docosanoyl-CoA + Glycerol 3-phosphate => Coenzyme A + LPA(22:0/0:0); catalysed by Glycerol-3-phosphate acyltransferase 2, mitochondrial (Gpat2)
3. Transport: LPA(22:0/0:0) [Mitochondrial Outer Membrane] => LPA(22:0/0:0) [Endoplasmic Reticulum Membrane]
4. Isononadecanoyl-CoA + LPA(22:0/0:0) => Coenzyme A + PA(22:0/i-19:0); catalysed by 1-acylglycerol-3-phosphate O-acyltransferase 1
5. Water + PA(22:0/i-19:0) => DG(22:0/i-19:0/0:0) + Phosphate; catalysed by Lipin 2
6. Isoheneicosanoyl-CoA + DG(22:0/i-19:0/0:0) => Coenzyme A + TG(22:0/i-19:0/i-21:0); catalysed by Diacylglycerol O-acyltransferase (Dgat1)

Linked pathways
Glycolysis via Dihydroxyacetone phosphate

Proteins
Glycerol-3-phosphate dehydrogenase [NAD(+)] (Gpd1l, D3ZAP9); Glycerol-3-phosphate acyltransferase 2, mitochondrial (Gpat2, D3ZI76); 1-acylglycerol-3-phosphate O-acyltransferase 1; Lipin 2; Diacylglycerol O-acyltransferase 1 (Dgat1, Q9ERM3)

Metabolites
Coenzyme A; DG(22:0/i-19:0/0:0); Dihydroxyacetone phosphate; Docosanoyl-CoA; Glycerol 3-phosphate; Hydrogen Ion; Isoheneicosanoyl-CoA; Isononadecanoyl-CoA; LPA(22:0/0:0); NAD; NADH; PA(22:0/i-19:0); Phosphate; TG(22:0/i-19:0/i-21:0); Water